AGORA2 Staphylococcus epidermidis VCU126: Tyrosine metabolism
Organism: Staphylococcus epidermidis VCU126
7 reactions and 14 genes.

1. 3, 4-Dihydroxyphenylethyleneglycol:NAD+ Oxidoreductase, EC 1.1.1.1
   3,4-Dihydroxymandelaldehyde + H+ + NADH <=> 3,4-Dihydroxyphenylethyleneglycol + NAD+  (cytosol)
   Genes: WP_001829310.1 or WP_002484496.1 or SEVCU126_RS00130 or SEVCU126_RS04875 or WP_002489615.1
   Rhea 31150; KEGG R04880; MetaNetX MNXR94833

2. 2-oxo-hept-3-ene-1,7-dioate hydratase, EC 4.2.1.-
   2-Oxohept-3-ene-1,7-dioate + H2O => 2,4-Dihydroxyhept-2-enedioate  (cytosol)
   Genes: SEVCU126_RS06610
   MetaNetX MNXR83522

3. prephenate dehydrogenase, EC 1.3.1.12
   NAD+ + Prephenate => 3-(4-hydroxyphenyl)pyruvate + CO2 + NADH  (cytosol)
   Genes: 904342.3.193_15.peg
   MetaNetX MNXR4402

4. 4-Hydroxyphenylpyruvate:oxygen oxidoreductase (decarboxylating)
   2 3-(4-hydroxyphenyl)pyruvate + O2 => 2 4-hydroxyphenylacetate + 2 CO2  (cytosol)
   Genes: EQW00_RS02175

5. Tyrosine Transaminase, EC 2.6.1.1, 2.6.1.5, 2.6.1.57, 2.6.1.9
   2-Oxoglutarate + L-tyrosine <=> 3-(4-hydroxyphenyl)pyruvate + L-glutamate  (cytosol)
   Genes: 904342.3.1462_21.peg
   KEGG R00734; MetaNetX MNXR105000

6. PrephenateNADP+ oxidoreductase(decarboxylating), EC 1.3.1.13
   NADP+ + Prephenate => 3-(4-hydroxyphenyl)pyruvate + CO2 + NADPH  (cytosol)
   Genes: SEVCU126_RS10315 or EQW00_RS07430
   MetaNetX MNXR4403

7. ATP:[protein]-L-tyrosine O-phosphotransferase (receptor-type)
   ATP + H+ + Protein tyrosine <=> Protein Tyrosine Phosphate + ADP  (cytosol)
   Genes: WP_002476684.1 or WP_002440376.1 or WP_002486126.1